One subsystem of Lactobacillus plantarum strain O2T60C (Tjmoutinho/Lactobacillus), a genome-scale metabolic model of Lactiplantibacillus plantarum: 18 reactions and 5 genes.
The model file names no subsystems; reactions are grouped by the subsystem or pathway that their identifiers have in BiGG, VMH, KEGG or MetaCyc, so a group may be only a fragment of its pathway.

1. Dodecanoyl-[acyl-carrier protein]:malonyl-CoA C-acyltransferase(decarboxylating, oxoacyl- and enoyl-reducing), EC 1.3.1.9, 2.3.1.86
   NADH + 2 H+ + (2E)-Dodecenoyl-[acp] → NAD + Dodecanoyl-ACP  (cytosol)
   Genes: 1590_._479_._peg_._3141

2. dodecanoyl-[acyl-carrier-protein]:malonyl-[acyl-carrier-protein] C-acyltransferase (decarboxylating), EC 2.3.1.179, 2.3.1.180, 2.3.1.41
   Dodecanoyl-ACP + Malonyl-acyl-carrierprotein- → CO2 + 3-oxotetradecanoyl-acp + ACP  (cytosol)
   Genes: (1590_._479_._peg_._1910 or 1590_._479_._peg_._3131) and 1590_._479_._peg_._3135

3. [Acyl-carrier-protein] acetyltransferase
   CoA + H+ + hexadecanoyl-acp ⇌ Palmitoyl-CoA + ACP  (cytosol)
   Genes: 1590_._479_._peg_._3133

4. Malonyl-CoA:[acyl-carrier-protein] S-malonyltransferase, EC 2.3.1.39, 2.3.1.85, 2.3.1.86
   H+ + Malonyl-CoA + ACP ⇌ CoA + Malonyl-acyl-carrierprotein-  (cytosol)
   Genes: 1590_._479_._peg_._3133

5. butyryl-[acyl-carrier protein]:malonyl-[acyl-carrier-protein] C-acyltransferase (decarboxylating), EC 2.3.1.179, 2.3.1.180, 2.3.1.41
   Butyryl-ACP + Malonyl-acyl-carrierprotein- → CO2 + 3-Oxohexanoyl-[acp] + ACP  (cytosol)
   Genes: (1590_._479_._peg_._1910 or 1590_._479_._peg_._3131) and 1590_._479_._peg_._3135

6. acetyl-CoA:[acyl-carrier-protein] S-acetyltransferase, EC 2.3.1.179, 2.3.1.180, 2.3.1.38
   Acetyl-CoA + ACP ⇌ CoA + Acetyl-ACP  (cytosol)
   Genes: (1590_._479_._peg_._1910 or 1590_._479_._peg_._3131) and 1590_._479_._peg_._3135

7. Acyl-[acyl-carrier-protein]:malonyl-[acyl-carrier-protein] C-acyltransferase (decarboxylating), EC 2.3.1.179, 2.3.1.180, 2.3.1.41
   Malonyl-acyl-carrierprotein- + Acetyl-ACP → CO2 + Acetoacetyl-ACP + ACP  (cytosol)
   Genes: (1590_._479_._peg_._1910 or 1590_._479_._peg_._3131) and 1590_._479_._peg_._3135

8. hexanoyl-[acyl-carrier protein]:malonyl-[acyl-carrier-protein] C-acyltransferase (decarboxylating), EC 2.3.1.179, 2.3.1.180, 2.3.1.41
   H+ + Hexanoyl-ACP + Malonyl-acyl-carrierprotein- → CO2 + 3-oxooctanoyl-acp + ACP  (cytosol)
   Genes: (1590_._479_._peg_._1910 or 1590_._479_._peg_._3131) and 1590_._479_._peg_._3135

9. Decanoyl-[acyl-carrier protein]:malonyl-[acyl-carrier-protein] C-acyltransferase (decarboxylating), EC 2.3.1.179, 2.3.1.180, 2.3.1.41
   Decanoyl-ACP + Malonyl-acyl-carrierprotein- → CO2 + 3-oxododecanoyl-acp + ACP  (cytosol)
   Genes: (1590_._479_._peg_._1910 or 1590_._479_._peg_._3131) and 1590_._479_._peg_._3135

10. Tetradecanoyl-[acyl-carrier protein]:malonyl-[acyl-carrier-protein] C-acyltransferase (decarboxylating), EC 2.3.1.179, 2.3.1.180, 2.3.1.41
   Myristoyl-ACP + Malonyl-acyl-carrierprotein- → CO2 + 3-oxohexadecanoyl-acp + ACP  (cytosol)
   Genes: (1590_._479_._peg_._1910 or 1590_._479_._peg_._3131) and 1590_._479_._peg_._3135

11. Octanoyl-[acyl-carrier protein]:malonyl-[acyl-carrier-protein] C-acyltransferase (decarboxylating), EC 2.3.1.179, 2.3.1.180, 2.3.1.41
   Octanoyl-ACP + Malonyl-acyl-carrierprotein- → CO2 + 3-oxodecanoyl-acp + ACP  (cytosol)
   Genes: (1590_._479_._peg_._1910 or 1590_._479_._peg_._3131) and 1590_._479_._peg_._3135

12. Decanoyl-[acyl-carrier protein]:malonyl-CoA C-acyltransferase(decarboxylating, oxoacyl- and enoyl-reducing), EC 1.3.1.9, 2.3.1.86
   NADH + 2 H+ + (2E)-Decenoyl-[acp] → NAD + Decanoyl-ACP  (cytosol)
   Genes: 1590_._479_._peg_._3141

13. Butyryl-[acyl-carrier protein]:malonyl-CoA C-acyltransferase(decarboxylating, oxoacyl- and enoyl-reducing), EC 1.3.1.9, 2.3.1.86
   NADH + 2 H+ + But-2-enoyl-[acyl-carrier protein] → NAD + Butyryl-ACP  (cytosol)
   Genes: 1590_._479_._peg_._3141

14. rxn07579, EC 1.3.1.-, 1.3.1.9
   NADH + H+ + (2E)-Octadecenoyl-[acp] ⇌ NAD + Stearoyl-[acyl-carrier protein]  (cytosol)
   Genes: 1590_._479_._peg_._3141

15. Octanoyl-[acyl-carrier protein]:malonyl-CoA C-acyltransferase(decarboxylating, oxoacyl- and enoyl-reducing), EC 1.3.1.9, 2.3.1.86
   NADH + H+ + (2E)-Octenoyl-[acp] → NAD + Octanoyl-ACP  (cytosol)
   Genes: 1590_._479_._peg_._3141

16. Hexadecanoyl-[acyl-carrier protein]:malonyl-CoA C-acyltransferase(decarboxylating, oxoacyl- and enoyl-reducing), EC 1.3.1.9, 2.3.1.86
   NADH + H+ + (2E)-Hexadecenoyl-[acp] → NAD + hexadecanoyl-acp  (cytosol)
   Genes: 1590_._479_._peg_._3141

17. Tetradecanoyl-[acyl-carrier protein]:malonyl-CoA C-acyltransferase(decarboxylating, oxoacyl- and enoyl-reducing), EC 1.3.1.9, 2.3.1.86
   NADH + 2 H+ + (2E)-Tetradecenoyl-[acp] → NAD + Myristoyl-ACP  (cytosol)
   Genes: 1590_._479_._peg_._3141

18. Hexanoyl-[acyl-carrier protein]:malonyl-CoA C-acyltransferase(decarboxylating, oxoacyl- and enoyl-reducing), EC 1.3.1.9, 2.3.1.86
   NADH + H+ + (2E)-Hexenoyl-[acp] → NAD + Hexanoyl-ACP  (cytosol)
   Genes: 1590_._479_._peg_._3141

Genes: 1590_._479_._peg_._1910, 1590_._479_._peg_._3131, 1590_._479_._peg_._3135, 1590_._479_._peg_._3141, 1590_._479_._peg_._3133

Subsystem: Fatty acid biosynthesis